One subsystem of AGORA2 Salmonella enterica subsp enterica serovar Muenchen str 08 1125, a genome-scale metabolic model of Salmonella enterica subsp enterica serovar Muenchen str 08 1125, version 2.01: 23 reactions and 22 genes.

reaction | equation | compartment | EC | gene rule | PMID
Carbamoyl-Phosphate Synthase (Glutamine-Hydrolysing) | 2 ATP + L-glutamine + H2O + Bicarbonate => 2 ADP + Carbamoyl phosphate + L-glutamate + 2 H+ + phosphate | cytosol | 6.3.5.5 | 1328334.3.4815_1.peg or 1328334.3.4816_4.peg | -
aspartate carbamoyltransferase | L-aspartate + Carbamoyl phosphate => N-Carbamoyl-L-aspartate + H+ + phosphate | cytosol | 2.1.3.2 | 1328334.3.750_5.peg | -
Dihydroorotase | (S)-dihydroorotate + H2O <=> N-Carbamoyl-L-aspartate + H+ | cytosol | 3.5.2.3 | 1328334.3.3274_6.peg | -
CTP Synthase (Glutamine) | ATP + L-glutamine + H2O + UTP => ADP + CTP + L-glutamate + 2 H+ + phosphate | cytosol | 6.3.4.2 | 1328334.3.2385_19.peg | -
dihydoorotic acid dehydrogenase (quinone8) | (S)-dihydroorotate + Ubiquinone-8 => Orotate + Ubiquinol-8 | cytosol | 1.3.5.2 | 1328334.3.527_12.peg | -
Orotidine-5-phosphate pyrophosphate phosphoribosyltransferase | Orotate + 5-Phospho-alpha-D-ribose 1-diphosphate => Orotidine 5-phosphate + Diphosphate | cytosol | 2.4.2.10 | 1328334.3.3531_13.peg | -
Orotidine-5-Phosphate Decarboxylase | H+ + Orotidine 5-phosphate => CO2 + UMP | cytosol | 4.1.1.23 | 1328334.3.2683_14.peg | -
dihydroorotic acid (menaquinone-8) | (S)-dihydroorotate + Menaquinone 8 => Menaquinol 8 + Orotate | cytosol | 1.3.5.2 | 1328334.3.527_12.peg | -
Uridine Kinase (ATP:Uridine) | ATP + Uridine => ADP + H+ + UMP | cytosol | 2.7.1.213, 2.7.1.48 | L098_RS21790 or WP_000132082.1 or (L098_RS11720 or WP_021294469.1) | -
cytidine kinase (dCTP:Cytidine) | Cytidine + dCTP => CMP + dCDP + H+ | cytosol | 2.7.1.48 | L098_RS21790 or (WP_021294469.1 or L098_RS11720) | -
cytidine kinase (dUTP:Cytidine) | Cytidine + dUTP => CMP + dUDP + H+ | cytosol | 2.7.1.48 | L098_RS21790 or (WP_021294469.1 or L098_RS11720) | -
cytidine kinase (dATP:Cytidine) | Cytidine + dATP => CMP + dADP + H+ | cytosol | 2.7.1.48 | L098_RS21790 or (L098_RS11720 or WP_021294469.1) | -
cytidine kinase (dGTP:Cytidine) | Cytidine + dGTP => CMP + dGDP + H+ | cytosol | 2.7.1.48 | L098_RS21790 or (L098_RS11720 or WP_021294469.1) | -
cytidine kinase (dTTP:Cytidine) | Cytidine + dTTP => CMP + dTDP + H+ | cytosol | 2.7.1.48 | L098_RS21790 or (L098_RS11720 or WP_021294469.1) | -
uridine kinase (GTP:Uridine) | GTP + Uridine => GDP + H+ + UMP | cytosol | 2.7.1.48 | L098_RS21790 or WP_000132082.1 or (L098_RS11720 or WP_021294469.1) | -
uridine kinase (ITP:Uridine) | ITP(3-) + Uridine => H+ + IDP(3-) + UMP | cytosol | 2.7.1.48 | L098_RS21790 or WP_000132082.1 or (L098_RS11720 or WP_021294469.1) | -
uridine kinase (UTP:Uridine) | Uridine + UTP => H+ + UDP + UMP | cytosol | 2.7.1.48 | L098_RS21790 or (WP_021294469.1 or L098_RS11720) | -
uridine kinase (dCTP:Uridine) | dCTP + Uridine => dCDP + H+ + UMP | cytosol | 2.7.1.48 | L098_RS21790 or (L098_RS11720 or WP_021294469.1) | -
uridine kinase (dUTP:Uridine) | dUTP + Uridine => dUDP + H+ + UMP | cytosol | 2.7.1.48 | L098_RS21790 or (WP_021294469.1 or L098_RS11720) | -
uridine kinase (dATP:Uridine) | dATP + Uridine => dADP + H+ + UMP | cytosol | 2.7.1.48 | L098_RS21790 or (WP_021294469.1 or L098_RS11720) | -
uridine kinase (dGTP:Uridine) | dGTP + Uridine => dGDP + H+ + UMP | cytosol | 2.7.1.48 | L098_RS21790 or (WP_021294469.1 or L098_RS11720) | -
uridine kinase (dTTP:Uridine) | dTTP + Uridine => dTDP + H+ + UMP | cytosol | 2.7.1.48 | L098_RS21790 or (WP_021294469.1 or L098_RS11720) | -
yUMP synthetase | alpha-D-Ribose 5-phosphate + uracil <=> H2O + Pseudouridine 5-phosphate | cytosol | 4.2.1.70 | (L098_RS09600 and L098_RS24025) or (L098_RS23260 and (WP_000079130.1 or L098_RS18400) and L098_RS13010 and L098_RS15560 and (WP_000846319.1 or L098_RS15815) and L098_RS22380) | -

Genes: 1328334.3.750_5.peg, 1328334.3.4815_1.peg, 1328334.3.4816_4.peg, 1328334.3.2385_19.peg, 1328334.3.527_12.peg, 1328334.3.3274_6.peg, 1328334.3.2683_14.peg, 1328334.3.3531_13.peg, L098_RS21790, WP_000132082.1, L098_RS11720, WP_021294469.1, L098_RS09600, L098_RS24025, L098_RS23260, WP_000079130.1, L098_RS18400, L098_RS13010, L098_RS15560, WP_000846319.1, L098_RS15815, L098_RS22380

Subsystem: Pyrimidine synthesis